A KEGG organism pathway
Organism: Plecotus auritus (brown big-eared bat)
Genes are placed on KEGG's reference pathway by orthology. The organism may not use every step.
Only part of this genome's gene assignments is listed here.

Reaction sequence 1 (genes listed for only part of it)
Step 1: Oxaloacetate + Acetyl-CoA => Citrate. Reaction R00351.
Step 2: Citrate => Isocitrate. Citrate <=> cis-Aconitate + H2O (R01325, EC 4.2.1.3). Catalysed by aconitate hydratase: ACO2 (308243885), ACO1 (308248633). Then: Isocitrate <=> cis-Aconitate + H2O (R01900, EC 4.2.1.3). Catalysed by aconitate hydratase: ACO2, ACO1. Alternatively: Citrate <=> Isocitrate (R01324, EC 4.2.1.3). Catalysed by aconitate hydratase: ACO2, ACO1.
Step 3: Isocitrate => 2-Oxoglutarate. Isocitrate + NADP+ <=> Oxalosuccinate + NADPH + H+ (R01899, EC 1.1.1.42). Catalysed by isocitrate dehydrogenase: IDH2 (308238927), IDH1 (308248078). Then: Oxalosuccinate <=> 2-Oxoglutarate + CO2 (R00268, EC 1.1.1.42). Catalysed by isocitrate dehydrogenase: IDH2, IDH1. Alternatively: Isocitrate + NADP+ <=> 2-Oxoglutarate + CO2 + NADPH + H+ (R00267, EC 1.1.1.42). Catalysed by isocitrate dehydrogenase: IDH2, IDH1. Alternatively: Isocitrate + NAD+ <=> 2-Oxoglutarate + CO2 + NADH + H+ (R00709, EC 1.1.1.41). Catalysed by isocitrate dehydrogenase (NAD+): IDH3A (308239159), IDH3G (308240376), IDH3B (308256941).

Further reactions
* L-Glutamate => N-Acetyl-L-glutamate. Acetyl-CoA + L-Glutamate <=> CoA + N-Acetyl-L-glutamate (R00259, EC 2.3.1.1). Catalysed by N-acetylglutamate synthase: NAGS (308254701).
* N-Acetylornithine => L-Ornithine. N-Acetylornithine + H2O <=> Acetate + L-Ornithine (R00669, EC 3.5.1.14). Catalysed by aminoacylase: ACY1 (308250050).
* Links 2-Oxoglutarate + L-Phenylalanine and L-Glutamate + Phenylpyruvate. L-Phenylalanine + 2-Oxoglutarate <=> Phenylpyruvate + L-Glutamate (R00694, EC 2.6.1.1). Catalysed by aspartate aminotransferase, mitochondrial: GOT2 (308236314).
* Links 2-Oxoglutarate + L-Tyrosine and L-Glutamate + 3-(4-Hydroxyphenyl)pyruvate. L-Tyrosine + 2-Oxoglutarate <=> 3-(4-Hydroxyphenyl)pyruvate + L-Glutamate (R00734, EC 2.6.1.1). Catalysed by aspartate aminotransferase, mitochondrial: GOT2.
* 2-Oxoglutarate => Succinyl-CoA. 2-Oxoglutarate + CoA + NAD+ <=> Succinyl-CoA + CO2 + NADH + H+ (R08549, EC 1.2.1.105). Catalysed by 2-oxoglutarate dehydrogenase E1 component: OGDHL (308234601), OGDH (308247389); dihydrolipoyl dehydrogenase: DLD (308246048); 2-oxoglutarate dehydrogenase E2 component (dihydrolipoamide succinyltransferase): DLST (308234570).
* 2-Oxoadipate => Glutaryl-CoA. 2-Oxoadipate + CoA + NAD+ <=> Glutaryl-CoA + CO2 + NADH + H+ (R01933, EC 1.2.1.-). Catalysed by dihydrolipoyl dehydrogenase: DLD; 2-oxoglutarate dehydrogenase E2 component (dihydrolipoamide succinyltransferase): DLST.
* 2-Oxoadipate <=> L-2-Aminoadipate. L-2-Aminoadipate + 2-Oxoglutarate <=> 2-Oxoadipate + L-Glutamate (R01939, EC 2.6.1.39). Catalysed by kynurenine/2-aminoadipate aminotransferase: AADAT (308252025).
* Pyruvate => Acetyl-CoA. Pyruvate + CoA + NAD+ <=> Acetyl-CoA + CO2 + NADH + H+ (R00209, EC 1.2.1.104). Catalysed by pyruvate dehydrogenase E1 component subunit beta: PDHB (308251167); dihydrolipoyl dehydrogenase: DLD.
* 3-Methyl-2-oxobutanoic acid => 2-Methylpropanoyl-CoA. 3-Methyl-2-oxobutanoic acid + CoA + NAD+ <=> 2-Methylpropanoyl-CoA + CO2 + NADH + H+ (R01210, EC 1.2.1.25). Catalysed by 2-oxoisovalerate dehydrogenase E1 component subunit alpha: BCKDHA (308236171); dihydrolipoyl dehydrogenase: DLD.
* 2-Oxobutanoate <=> (S)-2-Aminobutanoate. L-Alanine + 2-Oxobutanoate <=> Pyruvate + (S)-2-Aminobutanoate (R10992, EC 2.6.1.44). Catalysed by alanine-glyoxylate transaminase / (R)-3-amino-2-methylpropionate-pyruvate transaminase: AGXT2 (308253326).
* (S)-3-Methyl-2-oxopentanoic acid => (S)-2-Methylbutanoyl-CoA. (S)-3-Methyl-2-oxopentanoic acid + CoA + NAD+ <=> (S)-2-Methylbutanoyl-CoA + CO2 + NADH + H+ (R03171, EC 1.2.1.25). Catalysed by 2-oxoisovalerate dehydrogenase E1 component subunit alpha: BCKDHA; dihydrolipoyl dehydrogenase: DLD.
* Oxaloacetate <=> L-Aspartate. L-Aspartate + 2-Oxoglutarate <=> Oxaloacetate + L-Glutamate (R00355, EC 2.6.1.1). Catalysed by aspartate aminotransferase, mitochondrial: GOT2.
* 4-Methyl-2-oxopentanoate => 3-Methylbutanoyl-CoA. 4-Methyl-2-oxopentanoate + CoA + NAD+ <=> 3-Methylbutanoyl-CoA + CO2 + NADH + H+ (R01651, EC 1.2.1.25). Catalysed by 2-oxoisovalerate dehydrogenase E1 component subunit alpha: BCKDHA; dihydrolipoyl dehydrogenase: DLD.
* L-Alanine <=> Pyruvate. L-Alanine + Glyoxylate <=> Pyruvate + Glycine (R00369, EC 2.6.1.44). Catalysed by alanine-glyoxylate transaminase / (R)-3-amino-2-methylpropionate-pyruvate transaminase: AGXT2; alanine-glyoxylate transaminase / serine-glyoxylate transaminase / serine-pyruvate transaminase: AGXT (308247808).

The pathway described above: 2-Oxocarboxylic acid metabolism - Plecotus auritus (brown big-eared bat)
KEGG pathway pots01210
Class: Pathway map

Modules complete in this genome
* Citrate cycle, first carbon oxidation, oxaloacetate => 2-oxoglutarate (M00010)
* Citrate cycle, second carbon oxidation, 2-oxoglutarate => oxaloacetate (M00011)
